Glycolysis / Gluconeogenesis - Campylobacter coli FB1
KEGG pathway ccof00010
Organism: Campylobacter coli FB1 (Prokaryotes > Bacteria > Campylobacterota > Campylobacter)
Genes are placed on KEGG's reference pathway by orthology. The organism may not use every step.
Class: Metabolism > Carbohydrate metabolism

Glycolysis is the process of converting glucose into pyruvate and generating small amounts of ATP (energy) and NADH (reducing power). It is a central pathway that produces important precursor metabolites: six-carbon compounds of glucose-6P and fructose-6P and three-carbon compounds of glycerone-P, glyceraldehyde-3P, glycerate-3P, phosphoenolpyruvate, and pyruvate. Acetyl-CoA, another important precursor metabolite, is produced by oxidative decarboxylation of pyruvate. When the enzyme genes of this pathway are examined in completely sequenced genomes, the reaction steps of three-carbon compounds from glycerone-P to pyruvate form a conserved core module, which is found in almost all organisms and which sometimes contains operon structures in bacterial genomes. Gluconeogenesis is a synthesis pathway of glucose from noncarbohydrate precursors. It is essentially a reversal of glycolysis with minor variations of alternative paths.

## Gluconeogenesis, oxaloacetate => fructose-6P (module M00003, complete in this genome)
(1) Oxaloacetate => Phosphoenolpyruvate. ATP + Oxaloacetate <=> ADP + Phosphoenolpyruvate + CO2 (R00341, EC 4.1.1.49). Catalysed by phosphoenolpyruvate carboxykinase (ATP): pckA (VC76_04695).
(2) Phosphoenolpyruvate <=> 2-Phospho-D-glycerate. 2-Phospho-D-glycerate <=> Phosphoenolpyruvate + H2O (R00658, EC 4.2.1.11). Catalysed by enolase 1/2/3: eno (VC76_08310).
(3) 2-Phospho-D-glycerate <=> 3-Phospho-D-glycerate (R01518, EC 5.4.2.12). Catalysed by 2,3-bisphosphoglycerate-independent phosphoglycerate mutase: gpmI (VC76_02280).
(4) 3-Phospho-D-glycerate <=> 3-Phospho-D-glyceroyl phosphate. ATP + 3-Phospho-D-glycerate <=> ADP + 3-Phospho-D-glyceroyl phosphate (R01512, EC 2.7.2.3). Catalysed by phosphoglycerate kinase: pgk (VC76_07015).
(5) 3-Phospho-D-glyceroyl phosphate <=> D-Glyceraldehyde 3-phosphate. D-Glyceraldehyde 3-phosphate + Orthophosphate + NAD+ <=> 3-Phospho-D-glyceroyl phosphate + NADH + H+ (R01061, EC 1.2.1.12). Catalysed by glyceraldehyde 3-phosphate dehydrogenase (phosphorylating): gap (VC76_07020).
(6) D-Glyceraldehyde 3-phosphate <=> Glycerone phosphate (R01015, EC 5.3.1.1). Catalysed by triosephosphate isomerase (TIM): tpiA (VC76_07010).
(7) Glycerone phosphate + D-Glyceraldehyde 3-phosphate <=> D-Fructose 1,6-bisphosphate. D-Fructose 1,6-bisphosphate <=> Glycerone phosphate + D-Glyceraldehyde 3-phosphate (R01068, EC 4.1.2.13). Catalysed by fructose-bisphosphate aldolase, class II: fba (VC76_06300).
(8) D-Fructose 1,6-bisphosphate => D-Fructose 6-phosphate. D-Fructose 1,6-bisphosphate + H2O <=> D-Fructose 6-phosphate + Orthophosphate (R00762, EC 3.1.3.11). Catalysed by fructose-1,6-bisphosphatase I: fbp (VC76_04070).

## Glycolysis (Embden-Meyerhof pathway), glucose => pyruvate (module M00001, partly present)
(1) alpha-D-Glucose => alpha-D-Glucose 6-phosphate. Reaction R01786 or R02189 or R09085. No gene is listed for this step.
(2) alpha-D-Glucose 6-phosphate <=> D-Fructose 6-phosphate (R13199, EC 5.3.1.9). Catalysed by glucose-6-phosphate isomerase: pgi (VC76_07575).
(3) D-Fructose 6-phosphate => D-Fructose 1,6-bisphosphate. Reaction R00756 or R05805. No gene is listed for this step.
(4) D-Fructose 1,6-bisphosphate <=> Glycerone phosphate + D-Glyceraldehyde 3-phosphate. Reaction R01068 (fba), as in step 7 of module M00003.
(5) Glycerone phosphate <=> D-Glyceraldehyde 3-phosphate. Reaction R01015 (tpiA), as in step 6 of module M00003.
(6) D-Glyceraldehyde 3-phosphate <=> 3-Phospho-D-glyceroyl phosphate. Reaction R01061 (gap), as in step 5 of module M00003.
(7) 3-Phospho-D-glyceroyl phosphate <=> 3-Phospho-D-glycerate. Reaction R01512 (pgk), as in step 4 of module M00003.
(8) 3-Phospho-D-glycerate <=> 2-Phospho-D-glycerate. Reaction R01518 (gpmI), as in step 3 of module M00003.
(9) 2-Phospho-D-glycerate <=> Phosphoenolpyruvate. Reaction R00658 (eno), as in step 2 of module M00003.
(10) Phosphoenolpyruvate => Pyruvate. ATP + Pyruvate <=> ADP + Phosphoenolpyruvate (R00200, EC 2.7.1.40). Catalysed by pyruvate kinase: pyk (VC76_02055).

## Further reactions
  Pyruvate <=> Acetyl-CoA. 2 Reduced ferredoxin + Acetyl-CoA + CO2 + 2 H+ <=> 2 Oxidized ferredoxin + Pyruvate + CoA (R01196, EC 1.2.7.1, 1.2.7.11). Catalysed by 2-oxoglutarate/2-oxoacid ferredoxin oxidoreductase subunit alpha: korA (VC76_02795); 2-oxoglutarate/2-oxoacid ferredoxin oxidoreductase subunit beta: korB (VC76_02800); pyruvate-ferredoxin/flavodoxin oxidoreductase: nifJ (VC76_07285).
  alpha-D-Glucose 6-phosphate <=> beta-D-Glucose 6-phosphate (R02739, EC 5.3.1.9). Catalysed by glucose-6-phosphate isomerase: pgi.
  alpha-D-Glucose 6-phosphate <=> beta-D-Fructose 6-phosphate (R02740, EC 5.3.1.9). Catalysed by glucose-6-phosphate isomerase: pgi.
  Acetate => Acetyl-CoA. ATP + Acetate + CoA <=> AMP + Diphosphate + Acetyl-CoA (R00235, EC 6.2.1.1). Catalysed by acetyl-CoA synthetase: acsA_2 (VC76_07585).
  (S)-Lactate <=> Pyruvate. (S)-Lactate + NAD+ <=> Pyruvate + NADH + H+ (R00703, EC 1.1.1.27). Catalysed by L-lactate dehydrogenase: ldh (VC76_05735).
  Ethanol <=> Acetaldehyde. Ethanol + NADP+ <=> Acetaldehyde + NADPH + H+ (R00746, EC 1.1.1.2). Catalysed by alcohol dehydrogenase (NADP+): adhA (VC76_07650).
  D-Glucose 1-phosphate <=> alpha-D-Glucose 6-phosphate (R00959, EC 5.4.2.2). Catalysed by phosphomannomutase / phosphoglucomutase: algC (VC76_07035).

## Modules complete in this genome
  Glycolysis, core module involving three-carbon compounds (M00002)
  Gluconeogenesis, oxaloacetate => fructose-6P (M00003)
  Pyruvate oxidation, pyruvate => acetyl-CoA (M00307)
